Pyrimidine catabolism in an organism or community that the file does not name
Subsystem of SRR9220208.asm1 (Gibbons-Lab/2021_microbiome_course_data), a genome-scale metabolic model of an organism or community that the file does not name. It holds 6 reactions and 3 genes.
The model file names no subsystems; reactions are grouped by the subsystem or pathway that their identifiers have in BiGG, VMH, KEGG or MetaCyc, so a group may be only a fragment of its pathway.

1. Dihydropyrimidinase (5,6-dihydrouracil), EC 3.5.2.2
   5,6-dihydrouracil + H2O → N-Carbamoyl-beta-alanine + H+  (cytosol)
   Genes: k141_20_10
   Rhea 16121, 16122; KEGG R02269; MetaNetX MNXR97432

2. B-ureidopropionase, EC 3.5.1.6
   N-Carbamoyl-beta-alanine + H2O + 2 H+ → Beta-Alanine + CO2 + Ammonium  (cytosol)
   Rhea 11184, 11185; KEGG R00905; MetaNetX MNXR96347

3. Dihydropyrimidinase (dihydrothymine), EC 3.5.2.2
   5,6-Dihydrothymine + H2O → 3-Ureidoisobutyrate + H+  (cytosol)
   Genes: k141_20_10
   Rhea 37335, 37336; MetaNetX MNXR97433

4. Beta-ureidopropionase (D-3-amino-isobutanoate forming)
   3-Ureidoisobutyrate + H2O + 2 H+ → D-3-Amino-isobutanoate + CO2 + Ammonium  (cytosol)
   MetaNetX MNXR96346

5. Dihydrouracil dehydrogenase (NADP), EC 1.3.1.2
   5,6-dihydrouracil + NADP+ ⇌ H+ + NADPH + Uracil  (cytosol)
   Genes: k141_50_2 or k141_56_150
   Rhea 18093, 18094; KEGG R00978; MetaNetX MNXR97814

6. Dihydrothymin dehydrogenase (NADP), EC 1.3.1.2
   5,6-Dihydrothymine + NADP+ ⇌ H+ + NADPH + Thymine  (cytosol)
   Genes: k141_50_2
   MetaNetX MNXR97815

Genes: k141_20_10, k141_50_2, k141_56_150